Bradyrhizobium_sp__Leaf396_SEED_model (roschlec/phdproject): Nitrogen metabolism
Organism: Bradyrhizobium sp. Leaf396
8 reactions and 11 genes.
The model file names no subsystems; reactions are grouped by the subsystem or pathway that their identifiers have in BiGG, VMH, KEGG or MetaCyc, so a group may be only a fragment of its pathway.

1. nitrous oxide NAD plus oxidoreductase (rxn01806_c0), EC 1.7.1.14
   NADH + H+ + 2 NO <=> H2O + NAD + Nitrous oxide  (cytosol_0)
   Genes: fig|1736363.4.peg.5783 or fig|1736363.4.peg.5782

2. nitric oxide oxidized azurin oxidoreductase (rxn05890_c0), EC 1.7.2.1
   H2O + NO + Oxidized azurin <=> 2 H+ + Nitrite + Reduced azurin  (cytosol_0)
   Genes: fig|1736363.4.peg.1918

3. ammonium-hydroxide:NADP+ oxidoreductase (rxn00568_c0), EC 1.6.6.-, 1.7.1.15, 1.7.1.4
   3 NADH + 5 H+ + Nitrite => 2 H2O + 3 NAD + NH3  (cytosol_0)
   Genes: (fig|1736363.4.peg.1515 or fig|1736363.4.peg.2641) and unknown gene and fig|1736363.4.peg.1514

4. Ammonia:ferredoxin oxidoreductase (rxn05893_c0), EC 1.7.7.1
   2 H2O + NH3 + 6 Oxidizedferredoxin <=> 8 H+ + Nitrite + 6 Reducedferredoxin  (cytosol_0)
   Genes: fig|1736363.4.peg.2642

5. Nitrite reductase NADPH (rxn00569_c0), EC 1.7.1.4
   3 NADPH + 5 H+ + Nitrite => 2 H2O + 3 NADP + NH3  (cytosol_0)
   Genes: fig|1736363.4.peg.1514

6. carbonate hydro lyase carbon dioxide forming (rxn00102_c0), EC 4.2.1.1
   H+ + H2CO3 <=> H2O + CO2  (cytosol_0)
   Genes: fig|1736363.4.peg.6222 or fig|1736363.4.peg.5080 or fig|1736363.4.peg.6718

7. Cyanate C-N-lyase (rxn02529_c0), EC 4.2.1.104
   H+ + H2CO3 + Cyanate <=> CO2 + Carbamate  (cytosol_0)
   Genes: fig|1736363.4.peg.7142

8. carbamate hydro-lyase (rxn05064_c0), EC 3.5.1.110, 4.2.1.104
   2 H+ + Carbamate <=> CO2 + NH3  (cytosol_0)
   Genes: fig|1736363.4.peg.7142